H_volcanii_curated (amyschmid/Haloferax-volcanii-model): Fatty acid elongation
Organism: an organism or community that the file does not name
19 reactions and 12 genes.
The model file names no subsystems; reactions are grouped by the subsystem or pathway that their identifiers have in BiGG, VMH, KEGG or MetaCyc, so a group may be only a fragment of its pathway.

reaction | equation | compartment | EC | gene rule | PMID
(S)-3-Hydroxyhexadecanoyl-CoA:NAD+ oxidoreductase | NAD + (S)-3-Hydroxyhexadecanoyl-CoA <-> NADH + H+ + 3-Oxopalmitoyl-CoA | cytosol_0 | 1.1.1.211, 1.1.1.35 | (unknown gene and ((fig|309800__SBML_DOT6SBML_DOT__peg.874) or (fig|309800__SBML_DOT6SBML_DOT__peg.2409) or (fig|309800__SBML_DOT6SBML_DOT__peg.3755) or (fig|309800__SBML_DOT6SBML_DOT__peg.476))) or ((fig|309800__SBML_DOT6SBML_DOT__peg.874) or (fig|309800__SBML_DOT6SBML_DOT__peg.3755) or (fig|309800__SBML_DOT6SBML_DOT__peg.2409) or (fig|309800__SBML_DOT6SBML_DOT__peg.476)) | -
myristoyl-CoA:acetylCoA C-myristoyltransferase | Acetyl-CoA + Myristoyl-CoA <-> CoA + 3-Oxopalmitoyl-CoA | cytosol_0 | 2.3.1.155, 2.3.1.16 | (fig|309800__SBML_DOT6SBML_DOT__peg.2857) or (fig|309800__SBML_DOT6SBML_DOT__peg.1808) or (fig|309800__SBML_DOT6SBML_DOT__peg.872) | -
Hexanoyl-CoA:acetyl-CoA C-acyltransferase | Acetyl-CoA + Hexanoyl-CoA <-> CoA + 3-Oxooctanoyl-CoA | cytosol_0 | 2.3.1.16 | (fig|309800__SBML_DOT6SBML_DOT__peg.2857) or (fig|309800__SBML_DOT6SBML_DOT__peg.872) or (fig|309800__SBML_DOT6SBML_DOT__peg.1808) | -
(S)-Hydroxyoctanoyl-CoA:NAD+ oxidoreductase | NAD + (S)-Hydroxyoctanoyl-CoA <-> NADH + H+ + 3-Oxooctanoyl-CoA | cytosol_0 | 1.1.1.211, 1.1.1.35 | (((fig|309800__SBML_DOT6SBML_DOT__peg.874) or (fig|309800__SBML_DOT6SBML_DOT__peg.2409) or (fig|309800__SBML_DOT6SBML_DOT__peg.3755) or (fig|309800__SBML_DOT6SBML_DOT__peg.476)) and unknown gene) or ((fig|309800__SBML_DOT6SBML_DOT__peg.476) or (fig|309800__SBML_DOT6SBML_DOT__peg.2409) or (fig|309800__SBML_DOT6SBML_DOT__peg.3755) or (fig|309800__SBML_DOT6SBML_DOT__peg.874)) | -
(S)-Hydroxydecanoyl-CoA hydro-lyase | (S)-Hydroxydecanoyl-CoA <-> H2O + (2E)-Decenoyl-CoA | cytosol_0 | 4.2.1.17, 4.2.1.74 | (fig|309800__SBML_DOT6SBML_DOT__peg.875) or (fig|309800__SBML_DOT6SBML_DOT__peg.2826) or (fig|309800__SBML_DOT6SBML_DOT__peg.2351) or (fig|309800__SBML_DOT6SBML_DOT__peg.2425) or (fig|309800__SBML_DOT6SBML_DOT__peg.855) | -
(S)-3-Hydroxydodecanoyl-CoA hydro-lyase | (S)-3-Hydroxydodecanoyl-CoA <-> H2O + (2E)-Dodecenoyl-CoA | cytosol_0 | 4.2.1.17, 4.2.1.74 | (fig|309800__SBML_DOT6SBML_DOT__peg.875) or (fig|309800__SBML_DOT6SBML_DOT__peg.2826) or (fig|309800__SBML_DOT6SBML_DOT__peg.2351) or (fig|309800__SBML_DOT6SBML_DOT__peg.2425) or (fig|309800__SBML_DOT6SBML_DOT__peg.855) | -
(S)-3-Hydroxytetradecanoyl-CoA:NAD+ oxidoreductase | NAD + (S)-3-Hydroxytetradecanoyl-CoA <-> NADH + H+ + 3-Oxotetradecanoyl-CoA | cytosol_0 | 1.1.1.211, 1.1.1.35 | (unknown gene and ((fig|309800__SBML_DOT6SBML_DOT__peg.476) or (fig|309800__SBML_DOT6SBML_DOT__peg.874) or (fig|309800__SBML_DOT6SBML_DOT__peg.3755) or (fig|309800__SBML_DOT6SBML_DOT__peg.2409))) or ((fig|309800__SBML_DOT6SBML_DOT__peg.3755) or (fig|309800__SBML_DOT6SBML_DOT__peg.2409) or (fig|309800__SBML_DOT6SBML_DOT__peg.874) or (fig|309800__SBML_DOT6SBML_DOT__peg.476)) | -
Lauroyl-CoA:acetyl-CoA C-acyltransferase | Acetyl-CoA + Lauroyl-CoA <-> CoA + 3-Oxotetradecanoyl-CoA | cytosol_0 | 2.3.1.16 | (fig|309800__SBML_DOT6SBML_DOT__peg.2857) or (fig|309800__SBML_DOT6SBML_DOT__peg.1808) or (fig|309800__SBML_DOT6SBML_DOT__peg.872) | -
(S)-3-Hydroxyhexadecanoyl-CoA hydro-lyase | (S)-3-Hydroxyhexadecanoyl-CoA <-> H2O + (2E)-Hexadecenoyl-CoA | cytosol_0 | 4.2.1.17, 4.2.1.74 | (fig|309800__SBML_DOT6SBML_DOT__peg.2351) or (fig|309800__SBML_DOT6SBML_DOT__peg.2425) or (fig|309800__SBML_DOT6SBML_DOT__peg.855) or (fig|309800__SBML_DOT6SBML_DOT__peg.875) or (fig|309800__SBML_DOT6SBML_DOT__peg.2826) | -
(S)-Hydroxydecanoyl-CoA:NAD+ oxidoreductase | NAD + (S)-Hydroxydecanoyl-CoA <-> NADH + H+ + 3-Oxodecanoyl-CoA | cytosol_0 | 1.1.1.211, 1.1.1.35 | (((fig|309800__SBML_DOT6SBML_DOT__peg.2409) or (fig|309800__SBML_DOT6SBML_DOT__peg.3755) or (fig|309800__SBML_DOT6SBML_DOT__peg.874) or (fig|309800__SBML_DOT6SBML_DOT__peg.476)) and unknown gene) or ((fig|309800__SBML_DOT6SBML_DOT__peg.874) or (fig|309800__SBML_DOT6SBML_DOT__peg.3755) or (fig|309800__SBML_DOT6SBML_DOT__peg.2409) or (fig|309800__SBML_DOT6SBML_DOT__peg.476)) | -
Octanoyl-CoA:acetyl-CoA C-acyltransferase | Acetyl-CoA + Octanoyl-CoA <-> CoA + 3-Oxodecanoyl-CoA | cytosol_0 | 2.3.1.16 | (fig|309800__SBML_DOT6SBML_DOT__peg.1808) or (fig|309800__SBML_DOT6SBML_DOT__peg.872) or (fig|309800__SBML_DOT6SBML_DOT__peg.2857) | -
(S)-Hydroxyoctanoyl-CoA hydro-lyase | (S)-Hydroxyoctanoyl-CoA <-> H2O + (2E)-Octenoyl-CoA | cytosol_0 | 4.2.1.17, 4.2.1.74 | (fig|309800__SBML_DOT6SBML_DOT__peg.2351) or (fig|309800__SBML_DOT6SBML_DOT__peg.855) or (fig|309800__SBML_DOT6SBML_DOT__peg.2425) or (fig|309800__SBML_DOT6SBML_DOT__peg.875) or (fig|309800__SBML_DOT6SBML_DOT__peg.2826) | -
Decanoyl-CoA:acetyl-CoA C-acyltransferase | Acetyl-CoA + Decanoyl-CoA <-> CoA + 3-Oxododecanoyl-CoA | cytosol_0 | 2.3.1.16 | (fig|309800__SBML_DOT6SBML_DOT__peg.2857) or (fig|309800__SBML_DOT6SBML_DOT__peg.1808) or (fig|309800__SBML_DOT6SBML_DOT__peg.872) | -
(S)-3-Hydroxydodecanoyl-CoA:NAD+ oxidoreductase | NAD + (S)-3-Hydroxydodecanoyl-CoA <-> NADH + H+ + 3-Oxododecanoyl-CoA | cytosol_0 | 1.1.1.211, 1.1.1.35 | (((fig|309800__SBML_DOT6SBML_DOT__peg.476) or (fig|309800__SBML_DOT6SBML_DOT__peg.874) or (fig|309800__SBML_DOT6SBML_DOT__peg.2409) or (fig|309800__SBML_DOT6SBML_DOT__peg.3755)) and unknown gene) or ((fig|309800__SBML_DOT6SBML_DOT__peg.476) or (fig|309800__SBML_DOT6SBML_DOT__peg.2409) or (fig|309800__SBML_DOT6SBML_DOT__peg.3755) or (fig|309800__SBML_DOT6SBML_DOT__peg.874)) | -
(3S)-3-Hydroxyacyl-CoA:NAD+ oxidoreductase | NAD + (S)-3-Hydroxyacyl-CoA <-> NADH + H+ + 3-Oxoacyl-CoA | cytosol_0 | 1.1.1.-, 1.1.1.211, 1.1.1.35 | (fig|309800__SBML_DOT6SBML_DOT__peg.874) or (fig|309800__SBML_DOT6SBML_DOT__peg.2409) or (fig|309800__SBML_DOT6SBML_DOT__peg.3755) or (fig|309800__SBML_DOT6SBML_DOT__peg.476) | -
(S)-Hydroxyhexanoyl-CoA:NAD+ oxidoreductase | NAD + (S)-Hydroxyhexanoyl-CoA <-> NADH + H+ + 3-Oxohexanoyl-CoA | cytosol_0 | 1.1.1.211, 1.1.1.35 | (((fig|309800__SBML_DOT6SBML_DOT__peg.874) or (fig|309800__SBML_DOT6SBML_DOT__peg.3755) or (fig|309800__SBML_DOT6SBML_DOT__peg.2409) or (fig|309800__SBML_DOT6SBML_DOT__peg.476)) and unknown gene) or ((fig|309800__SBML_DOT6SBML_DOT__peg.874) or (fig|309800__SBML_DOT6SBML_DOT__peg.2409) or (fig|309800__SBML_DOT6SBML_DOT__peg.3755) or (fig|309800__SBML_DOT6SBML_DOT__peg.476)) | -
butanoyl CoA acetyl CoA C butanoyltransferase | Acetyl-CoA + Butyryl-CoA <-> CoA + 3-Oxohexanoyl-CoA | cytosol_0 | 2.3.1.16, 2.3.1.9 | ((fig|309800__SBML_DOT6SBML_DOT__peg.2857) or (fig|309800__SBML_DOT6SBML_DOT__peg.872) or (fig|309800__SBML_DOT6SBML_DOT__peg.1808)) or (fig|309800__SBML_DOT6SBML_DOT__peg.2857) | -
(S)-3-Hydroxytetradecanoyl-CoA hydro-lyase | (S)-3-Hydroxytetradecanoyl-CoA <-> H2O + (2E)-Tetradecenoyl-CoA | cytosol_0 | 4.2.1.17, 4.2.1.74 | (fig|309800__SBML_DOT6SBML_DOT__peg.2425) or (fig|309800__SBML_DOT6SBML_DOT__peg.855) or (fig|309800__SBML_DOT6SBML_DOT__peg.2351) or (fig|309800__SBML_DOT6SBML_DOT__peg.2826) or (fig|309800__SBML_DOT6SBML_DOT__peg.875) | -
(S)-Hydroxyhexanoyl-CoA hydro-lyase | (S)-Hydroxyhexanoyl-CoA -> H2O + (2E)-Hexenoyl-CoA | cytosol_0 | 4.2.1.-, 4.2.1.17, 4.2.1.74 | unknown gene | -